One subsystem of Cecum.out.p_ctg.gfa.seq.fa.len.linear.fa.bin.762 (ParkinsonLab/ChickenGIT_modeling), a genome-scale metabolic model of an organism or community that the file does not name: 25 reactions and 1 gene.

- H2O + NADP + 2,5-Dioxopentanoate ⇌ 2 H+ + NADPH + 2-Oxoglutarate in the cytosol. 2,5-dioxopentanoate:NADP+ 5-oxidoreductase (EC 1.2.1.3, 1.1.1.70), encoded by sequence_1_340831_343410.
- H2O + NAD + Acetaldehyde → 2 H+ + NADH + Acetate in the cytosol. Acetaldehyde:NAD+ oxidoreductase (EC 1.2.1.3, 1.1.1.70), encoded by sequence_1_340831_343410.
- 2 H+ + NADH + beta-Alanine ⇌ H2O + NAD + 3-Aminopropanal in the cytosol. 3-aminopropanal:NAD+ oxidoreductase (EC 1.2.1.3, 1.1.1.70), encoded by sequence_1_340831_343410.
- H2O + NAD + D-Glyceraldehyde → 2 H+ + NADH + Glycerate in the cytosol. D-Glyceraldehyde:NAD+ oxidoreductase (EC 1.2.1.3, 1.1.1.70), encoded by sequence_1_340831_343410.
- H2O + NADP + 4-Aminobutanal → 2 H+ + NADPH + GABA in the cytosol. 4-Aminobutyraldehyde:NAD+ oxidoreductase (EC 1.2.1.3, 1.1.1.70), encoded by sequence_1_340831_343410.
- H2O + NAD + 4-Aminobutanal → 2 H+ + NADH + GABA in the cytosol. 4-aminobutanal:NAD+ 1-oxidoreductase (EC 1.2.1.3, 1.1.1.70), encoded by sequence_1_340831_343410.
- H2O + NAD + Indoleacetaldehyde ⇌ 2 H+ + NADH + Indoleacetate in the cytosol. Indole-3-acetaldehyde:NAD+ oxidoreductase (EC 1.2.1.3, 1.1.1.70), encoded by sequence_1_340831_343410.
- H2O + NAD + 2-Propyn-1-al ⇌ 2 H+ + NADH + Propynoate in the cytosol. 2-Propyn-1-al:NAD+ oxidoreductase (EC 1.2.1.3, 1.1.1.70), encoded by sequence_1_340831_343410.
- 2 H2O + NAD + Glucurone → 3 H+ + NADH + D-Glucarate in the cytosol. D-Glucuronolactone:NAD+ oxidoreductase (EC 1.2.1.3, 1.1.1.70), encoded by sequence_1_340831_343410.
- H2O + NAD + 4-Trimethylammoniobutanal ⇌ 2 H+ + NADH + gamma-butyrobetaine in the cytosol. 4-Trimethylammoniobutanal:NAD+ 1-oxidoreductase (EC 1.2.1.3, 1.1.1.70), encoded by sequence_1_340831_343410.
- H2O + NAD + Protocatechuatealdehyde ⇌ 2 H+ + NADH + Homoprotocatechuate in the cytosol. 3,4-Dihydroxyphenylacetaldehyde:NAD+ oxidoreductase (EC 1.2.1.3, 1.1.1.70), encoded by sequence_1_340831_343410.
- H2O + NAD + 3-Oxo-2-methylpropanoate ⇌ 2 H+ + NADH + Methylmalonate in the cytosol. (S)-Methylmalonate semialdehyde:NAD+ oxidoreductase (EC 1.2.1.3, 1.1.1.70), encoded by sequence_1_340831_343410.
- H2O + NAD + Imidazole acetaldehyde ⇌ 2 H+ + NADH + 4-Imidazoleacetate in the cytosol. Imidazole acetaldehyde:NAD+ oxidoreductase (EC 1.2.1.3, 1.1.1.70), encoded by sequence_1_340831_343410.
- H2O + NAD + 3alpha,7alpha-Dihydroxy-5beta-cholestan-26-al ⇌ 2 H+ + NADH + 3alpha,7alpha-Dihydroxy-5beta-cholestanate in the cytosol. 3alpha,7alpha-Dihydroxy-5beta-cholestan-26-al:NAD+ oxidoreductase (EC 1.2.1.3, 1.1.1.70), encoded by sequence_1_340831_343410.
- H2O + NAD + 3,4-Dihydroxymandelaldehyde ⇌ 2 H+ + NADH + Dihydroxymandelic acid in the cytosol. 3,4-Dihydroxymandelaldehyde:NAD+ oxidoreductase (EC 1.2.1.3, 1.1.1.70), encoded by sequence_1_340831_343410.
- H2O + NAD + 3-Methoxy-4-hydroxyphenylglycolaldehyde ⇌ 2 H+ + NADH + Vanillylmandelic acid in the cytosol. 3-Methoxy-4-hydroxyphenylglycolaldehyde:NAD+ oxidoreductase (EC 1.2.1.3, 1.1.1.70), encoded by sequence_1_340831_343410.
- H2O + NAD + 5-Hydroxyindoleacetaldehyde ⇌ 2 H+ + NADH + 5-Hydroxyindoleacetate in the cytosol. 5-Hydroxyindoleacetaldehyde:NAD+ oxidoreductase (EC 1.2.1.3, 1.1.1.70), encoded by sequence_1_340831_343410.
- H2O + NAD + N4-Acetylaminobutanal ⇌ 2 H+ + NADH + 4-Acetamidobutanoate in the cytosol. N4-Acetylaminobutanal:NAD+ oxidoreductase (EC 1.2.1.3, 1.1.1.70), encoded by sequence_1_340831_343410.
- H2O + NAD + 2-Chloroethanal ⇌ 2 H+ + NADH + Chloroacetic acid in the cytosol. Chloroacetaldehyde:NAD+ oxidoreductase (EC 1.2.1.3, 1.1.1.70), encoded by sequence_1_340831_343410.
- H2O + NAD + Perillaldehyde ⇌ 2 H+ + NADH + Perillic acid in the cytosol. Aldehyde:NAD+ oxidoreductase (EC 1.2.1.3, 1.1.1.70), encoded by sequence_1_340831_343410.
- H2O + NAD + octanal ⇌ 2 H+ + NADH + octanoate in the cytosol. 1-octanal dehydrogenase (NAD+) (EC 1.2.1.3, 1.1.1.70), encoded by sequence_1_340831_343410.
- H2O + NAD + 1-Octanal ⇌ 2 H+ + NADH + octanoate in the cytosol. fatty aldehyde dehydrogenase (EC 1.2.1.3, 1.1.1.70), encoded by sequence_1_340831_343410.
- H2O + Acetaldehyde + NADP → 2 H+ + Acetate + NADPH in the cytosol. aldehyde dehydrogenase, putative / antiquitin, putative (EC 1.2.1.3, 1.1.1.70), encoded by sequence_1_340831_343410.
- H2O + NAD + 3-Butyn-1-al ⇌ 2 H+ + NADH + 3-Butynoate in the cytosol. 3-Butyn-1-al:NAD+ oxidoreductase (EC 1.2.1.3, 1.1.1.70), encoded by sequence_1_340831_343410.
- H2O + NAD + 2-Oxopropanal → 2 H+ + Pyruvate + NADH in the cytosol. ALDEHYDE DEHYDROGENASE (EC 1.2.1.3, 1.1.1.70), encoded by sequence_1_340831_343410.

Subsystem: limonene degradation IV (anaerobic)